GCF_016697325.1 (pascalaldo/bigg_models_data): Lipids
Organism: an organism or community that the file does not name
7 reactions and 3 genes.
The model file names no subsystems; reactions are grouped by the subsystem or pathway that their identifiers have in BiGG, VMH, KEGG or MetaCyc, so a group may be only a fragment of its pathway.

- Acetyl-CoA + Decanoyl CoA <-> 3-Oxododecanoyl-CoA + CoA in the cytosol. Acetyl CoA C acyltransferase  decanoyl CoA (EC 2.3.1.16), no gene assigned.
- Acetyl-CoA + Dodecanoyl CoA n C120CoA <-> 3-Oxotetradecanoyl-CoA + CoA in the cytosol. Acetyl CoA C acyltransferase  dodecanoyl CoA, no gene assigned.
- Decanoyl CoA + NAD+ <-> Trans-Dec-2-enoyl-CoA + H+ + NADH in the cytosol. Acyl CoA dehydrogenase  decanoyl CoA (EC 1.3.99.3), encoded by CLOINNGCF_016697325_05575.
- Dodecanoyl CoA n C120CoA + NAD+ <-> H+ + NADH + Trans Dodec 2 enoyl CoA in the cytosol. Acyl CoA dehydrogenase  dodecanoyl CoA, encoded by CLOINNGCF_016697325_05575.
- (S)-3-Hydroxydodecanoyl-CoA <-> H2O + Trans Dodec 2 enoyl CoA in the cytosol. 3 hydroxyacyl CoA dehydratase  3 hydroxydodecanoyl CoA (EC 4.2.1.17, 4.2.1.74), no gene assigned.
- NAD+ + Palmitoyl-CoA (n-C16:0CoA) <-> H+ + Trans-Hexadec-2-enoyl-CoA + NADH in the cytosol. Acyl-CoA dehydrogenase (hexadecanoyl-CoA), encoded by CLOINNGCF_016697325_05575.
- Acetyl-CoA + 17 H+ + 6 Malonyl CoA + 12 NADPH -> 6 CO2 + 7 CoA + 5 H2O + 12 NADP+ + Tetradecanoate (n-C14:0) in the cytosol. B-ketoacyl synthetase (n-C14:0) (EC 2.3.1.41), encoded by CLOINNGCF_016697325_17410 and CLOINNGCF_016697325_17415.